Glyoxylate and dicarboxylate metabolism in Enterococcus faecium DO
Subsystem of Path2Models BMID000000142785, a genome-scale metabolic model of Enterococcus faecium DO. It holds 19 reactions and 17 genes.
The model assigns no subsystems; reactions are grouped by the KEGG pathway of their KEGG reaction, so a group may be only a fragment of its pathway. Arrows are two-way because the pipeline did not curate directions.

- H(+) + L-glutamine zwitterion + ADP + phosphate <-> NH4(+) + ATP + L-glutamate in the intracellular. L-Glutamate:ammonia ligase (ADP-forming) (EC 6.3.1.2), encoded by HMPREF0351_10718 or HMPREF0351_11470 or MetaCyc_GAK_2752_MONOMER.
- glycine + (6S)-5,6,7,8-tetrahydrofolate + NAD(+) <-> NADH(2-) + CO(2) + NH4(+) + (6R)-5,10-methylenetetrahydrofolate in the intracellular. glycine synthase (EC 1.4.4.2, 1.8.1.4, 2.1.2.10), encoded by HMPREF0351_10570 or MetaCyc_GAK_2175_MONOMER.
- formate + NAD(+) <-> NADH(2-) + CO(2) in the intracellular. Formate:NAD+ oxidoreductase (EC 1.2.1.2), no gene assigned.
- H(+) + NADH(2-) + glycolaldehyde <-> ethylene glycol + NAD(+) in the intracellular. 1,2-Ethanediol:NAD+ oxidoreductase (EC 1.1.1.77), encoded by HMPREF0351_10216.
- H(+) + NADH(2-) + 2-hydroxy-3-oxopropanoate <-> D-glycerate + NAD(+) in the intracellular. (R)-Glycerate:NAD+ oxidoreductase (EC 1.1.1.-, 1.1.1.60), no gene assigned.
- H(+) + 3-phospho-D-glycerate + ADP <-> D-glycerate + ATP in the intracellular. ATP:(R)-glycerate 3-phosphotransferase (EC 2.7.1.31), encoded by HMPREF0351_10653 or HMPREF0351_12655 or MetaCyc_GAK_1403_MONOMER or MetaCyc_GAK_61_MONOMER.
- H(+) + 3-hydroxypyruvate + NADPH <-> D-glycerate + NADP(+) in the intracellular. D-Glycerate:NADP+ 2-oxidoreductase (EC 1.1.1.79, 1.1.1.81, 1.1.1.92), no gene assigned.
- H(+) + 2-hydroxy-3-oxopropanoate + NADPH <-> D-glycerate + NADP(+) in the intracellular. (R)-Glycerate:NADP+ oxidoreductase (EC 1.1.1.60), encoded by MetaCyc_GAK_1139_MONOMER.
- H(+) + NADH(2-) + oxaloacetate <-> NAD(+) + (S)-malate in the intracellular. (S)-malate:NAD+ oxidoreductase (EC 1.1.1.299, 1.1.1.37, 1.1.1.38), encoded by MetaCyc_GAK_1759_MONOMER.
- CoA + ATP + (S)-malate <-> (S)-malyl-CoA + ADP + phosphate in the intracellular. (S)-Malate:CoA ligase (ADP-forming) (EC 6.2.1.9), no gene assigned.
- acetyl-CoA(4-) + glyoxylate <-> (S)-malyl-CoA in the intracellular. (3S)-3-carboxy-3-hydroxypropanoyl-CoA glyoxylate-lyase (acetyl-CoA-forming) (EC 4.1.3.24), no gene assigned.
- (6R)-5,10-methylenetetrahydrofolate + H2O + glycine <-> L-serine + (6S)-5,6,7,8-tetrahydrofolate in the intracellular. 5,10-Methylenetetrahydrofolate:glycine hydroxymethyltransferase (EC 2.1.2.1), encoded by HMPREF0351_12288 or MetaCyc_GAK_896_MONOMER.
- L-serine + glyoxylate <-> glycine + 3-hydroxypyruvate in the intracellular. L-Serine:glyoxylate aminotransferase (EC 2.6.1.45), encoded by HMPREF0351_12288 or MetaCyc_GAK_743_MONOMER.
- H2O + 10-formyltetrahydrofolate(2-) <-> H(+) + formate + (6S)-5,6,7,8-tetrahydrofolate in the intracellular. 10-Formyltetrahydrofolate amidohydrolase (EC 3.5.1.10), no gene assigned.
- pyruvate + glyoxylate <-> 4-hydroxy-2-oxoglutarate(2-) in the intracellular. 4-hydroxy-2-oxoglutarate glyoxylate-lyase (pyruvate-forming) (EC 4.1.1.3, 4.1.2.14, 4.1.3.16), encoded by HMPREF0351_10218.
- H2O + acetyl-CoA(4-) + oxaloacetate <-> H(+) + CoA + citrate in the intracellular. acetyl-CoA:oxaloacetate C-acetyltransferase (thioester-hydrolysing) (EC 2.3.3.1, 2.3.3.3, 4.1.3.7), no gene assigned.
- H2O + cis-aconitate(3-) <-> citrate in the intracellular. citrate hydro-lyase (cis-aconitate-forming) (EC 4.2.1.3, 4.2.1.4), no gene assigned.
- 2 H2O + dioxygen <-> 2 hydrogen peroxide in the intracellular. hydrogen-peroxide:hydrogen-peroxide oxidoreductase (EC 1.11.1.21, 1.11.1.6), no gene assigned.
- H2O + 2-phosphonatoglycolate(3-) <-> glycolate + phosphate in the intracellular. 2-Phosphoglycolate phosphohydrolase (EC 3.1.3.18), encoded by MetaCyc_GAK_1529_MONOMER.

Genes: HMPREF0351_10718, HMPREF0351_11470, MetaCyc_GAK_2752_MONOMER, HMPREF0351_10653, HMPREF0351_12655, MetaCyc_GAK_1403_MONOMER, MetaCyc_GAK_61_MONOMER, HMPREF0351_12288, MetaCyc_GAK_896_MONOMER, HMPREF0351_10218, HMPREF0351_10216, HMPREF0351_10570, MetaCyc_GAK_2175_MONOMER, MetaCyc_GAK_743_MONOMER, MetaCyc_GAK_1759_MONOMER, MetaCyc_GAK_1529_MONOMER, MetaCyc_GAK_1139_MONOMER